SRR9205533.asm1 (Gibbons-Lab/2021_microbiome_course_data): Heavy Metal Tolerance
Organism: an organism or community that the file does not name
4 reactions and 2 genes.
The model file names no subsystems; reactions are grouped by the subsystem or pathway that their identifiers have in BiGG, VMH, KEGG or MetaCyc, so a group may be only a fragment of its pathway.

reaction | equation | compartment | EC | gene rule | PMID
Cadmium  Cd2  transport out via proton antiport  cytosolexternal | Cadmium [cytosol] + H+ [periplasm] -> Cadmium [extracellular space] + H+ [cytosol] | several | - | k141_63_54 | -
Cadmium  Cd2  transport out via proton antiport  periplasmexternal | Cadmium [periplasm] + H+ [periplasm] -> Cadmium [extracellular space] + H+ [cytosol] | several | - | k141_63_54 | -
Zinc  Zn2  transport out via proton antiport  cytosolexternal | H+ [periplasm] + Zinc [cytosol] -> H+ [cytosol] + Zinc [extracellular space] | several | - | k141_28_4 or k141_63_54 | -
Zinc  Zn2  transport out via proton antiport  periplasmexternal | H+ [periplasm] + Zinc [periplasm] -> H+ [cytosol] + Zinc [extracellular space] | several | - | k141_28_4 or k141_63_54 | -

Genes: k141_63_54, k141_28_4